One subsystem of Path2Models BMID000000141439, a genome-scale metabolic model of Rhodopseudomonas palustris (strain ATCC BAA-98 / CGA009): 25 reactions and 16 genes.
The model assigns no subsystems; reactions are grouped by the KEGG pathway of their KEGG reaction, so a group may be only a fragment of its pathway. Arrows are two-way because the pipeline did not curate directions.

- (6R)-5,10-methylenetetrahydrofolate + dUMP <-> dTMP + dihydrofolate(2-) in the intracellular. 5,10-Methylenetetrahydrofolate:dUMP C-methyltransferase (EC 2.1.1.45), encoded by RPA3493.
- H(+) + NADH(2-) + dihydrofolate(2-) <-> (6S)-5,6,7,8-tetrahydrofolate + NAD(+) in the intracellular. 5,6,7,8-tetrahydrofolate:NAD+ oxidoreductase (EC 1.5.1.3), encoded by RPA3492.
- H(+) + NADH(2-) + folate <-> dihydrofolate(2-) + NAD(+) in the intracellular. dihydrofolate:NAD+ oxidoreductase (EC 1.5.1.3), encoded by RPA3492.
- H(+) + dihydrofolate(2-) + NADPH <-> NADP(+) + (6S)-5,6,7,8-tetrahydrofolate in the intracellular. 5,6,7,8-tetrahydrofolate:NADP+ oxidoreductase (EC 1.5.1.3), encoded by RPA3492.
- H(+) + NADPH + folate <-> dihydrofolate(2-) + NADP(+) in the intracellular. dihydrofolate:NADP+ oxidoreductase (EC 1.5.1.3), encoded by RPA3492.
- H(+) + (6R)-5,10-methylenetetrahydrofolate + NADPH <-> 5-methyltetrahydrofolate(2-) + NADP(+) in the intracellular. 5-methyltetrahydrofolate:NADP+ oxidoreductase (EC 1.5.1.20, 1.7.99.5), encoded by RPA3701.
- L-methionine zwitterion + (6S)-5,6,7,8-tetrahydrofolate <-> homocysteine zwitterion + 5-methyltetrahydrofolate(2-) in the intracellular. 5-Methyltetrahydrofolate:L-homocysteine S-methyltransferase (EC 2.1.1.13, 2.1.1.14), encoded by RPA3702 or RPA2181 or RPA2397 or RPA4024.
- H(+) + NADH(2-) + (6R)-5,10-methylenetetrahydrofolate <-> 5-methyltetrahydrofolate(2-) + NAD(+) in the intracellular. 5-methyltetrahydrofolate:NAD+ oxidoreductase (EC 1.5.1.20), encoded by RPA3701.
- 2 H(+) + 2 reduced ferredoxin + (6R)-5,10-methylenetetrahydrofolate <-> 2 oxidized ferredoxin + 5-methyltetrahydrofolate(2-) in the intracellular. 5-methyltetrahydrofolate:ferredoxin oxidoreductase (EC 1.5.7.1), encoded by RPA3701.
- 2 H(+) + 2 NADH(2-) + folate <-> (6S)-5,6,7,8-tetrahydrofolate + 2 NAD(+) in the intracellular. 5,6,7,8-tetrahydrofolate:NAD+ oxidoreductase (EC 1.5.1.3), encoded by RPA3492.
- (6R)-5,10-methylenetetrahydrofolate + NAD(+) <-> NADH(2-) + (6R)-5,10-methenyltetrahydrofolate in the intracellular. 5,10-methylenetetrahydrofolate:NAD+ oxidoreductase (EC 1.5.1.15, 1.5.1.5), encoded by RPA0413.
- H2O + N(1)-(5-phospho-D-ribosyl)glycinamide(1-) + (6R)-5,10-methenyltetrahydrofolate <-> 2 H(+) + N(2)-formyl-N(1)-(5-phospho-D-ribosyl)glycinamide(2-) + (6S)-5,6,7,8-tetrahydrofolate in the intracellular. R04326 (EC 2.1.2.2), encoded by RPA3052.
- H(+) + N(2)-formyl-N(1)-(5-phospho-D-ribosyl)glycinamide(2-) + (6S)-5,6,7,8-tetrahydrofolate <-> 10-formyltetrahydrofolate(2-) + N(1)-(5-phospho-D-ribosyl)glycinamide(1-) in the intracellular. 10-Formyltetrahydrofolate:5'-phosphoribosylglycinamide formyltransferase (EC 2.1.2.2), encoded by RPA3052 or RPA0028.
- 10-formyltetrahydrofolate(2-) + 5-amino-1-(5-phospho-D-ribosyl)imidazole-4-carboxamide(2-) <-> 5-formamido-1-(5-phospho-D-ribosyl)imidazole-4-carboxamide(2-) + (6S)-5,6,7,8-tetrahydrofolate in the intracellular. 10-Formyltetrahydrofolate:5'-phosphoribosyl-5-amino-4-imidazolecarboxamide formyltransferase (EC 2.1.2.3), encoded by RPA0028 or RPA3052.
- (6R)-5,10-methylenetetrahydrofolate + H2O + glycine <-> L-serine + (6S)-5,6,7,8-tetrahydrofolate in the intracellular. 5,10-Methylenetetrahydrofolate:glycine hydroxymethyltransferase (EC 2.1.2.1), encoded by RPA2724 or RPA2796 or RPA3848.
- NH4(+) + dihydrolipoylprotein + (6R)-5,10-methylenetetrahydrofolate <-> (6S)-5,6,7,8-tetrahydrofolate + S(8)-aminomethyldihydrolipoylprotein in the intracellular. S-aminomethyldihydrolipoylprotein:(6S)-tetrahydrofolate aminomethyltransferase (ammonia-forming) (EC 2.1.2.10), encoded by RPA3848 or RPA2724 or RPA2796.
- H2O + 10-formyltetrahydrofolate(2-) <-> H(+) + formate + (6S)-5,6,7,8-tetrahydrofolate in the intracellular. 10-Formyltetrahydrofolate amidohydrolase (EC 3.5.1.10), encoded by RPA4032.
- ATP + formate + (6S)-5,6,7,8-tetrahydrofolate <-> 10-formyltetrahydrofolate(2-) + ADP + phosphate in the intracellular. Formate:tetrahydrofolate ligase (ADP-forming) (EC 3.5.4.9, 6.3.4.3), encoded by RPA0028 or RPA3052.
- H2O + (6R)-5,10-methenyltetrahydrofolate <-> H(+) + 10-formyltetrahydrofolate(2-) in the intracellular. 5,10-Methenyltetrahydrofolate 5-hydrolase (decyclizing) (EC 3.5.4.9, 6.3.4.3), encoded by RPA0413.
- (6S)-5,6,7,8-tetrahydrofolate + N-formylmethionyl-tRNA(fMet) <-> 10-formyltetrahydrofolate(2-) + Met-tRNA(Met) in the intracellular. 10-Formyltetrahydrofolate:L-methionyl-tRNA N-formyltransferase (EC 2.1.2.9), encoded by RPA0622.
- 2 H(+) + 2 NADPH + folate <-> 2 NADP(+) + (6S)-5,6,7,8-tetrahydrofolate in the intracellular. 5,6,7,8-tetrahydrofolate:NADP+ oxidoreductase (EC 1.5.1.3), encoded by RPA3492.
- (6R)-5,10-methylenetetrahydrofolate + NADP(+) <-> (6R)-5,10-methenyltetrahydrofolate + NADPH in the intracellular. 5,10-methylenetetrahydrofolate:NADP+ oxidoreductase (EC 1.5.1.5), encoded by RPA0413.
- H(+) + ATP + 5-Formyltetrahydrofolate <-> H(+) + (6R)-5,10-methenyltetrahydrofolate + ADP + phosphate in the intracellular. 5-Formyltetrahydrofolate cyclo-ligase (ADP-forming) (EC 6.3.3.2), encoded by RPA4454.
- H2O + (6R)-5,10-methenyltetrahydrofolate <-> H(+) + 5-Formyltetrahydrofolate in the intracellular. S-Aminomethyldihydrolipoylprotein:(6S)-tetrahydrofolate aminomethyltransferase (ammonia-forming) (EC 2.1.2.10), encoded by RPA3848.
- D-alanine zwitterion + (6R)-5,10-methylenetetrahydrofolate + H2O <-> 2-methylserine zwitterion + (6S)-5,6,7,8-tetrahydrofolate in the intracellular. 5,10-Methylenetetrahydrofolate:D-alanine 2-hydroxymethyltransferase (EC 2.1.2.7), encoded by RPA2724 or RPA2796 or RPA3848.

Subsystem: One carbon pool by folate